One subsystem of Blochmannia floridanus SEED model (ModelSEED/ProjectNotebooks), a genome-scale metabolic model of an organism or community that the file does not name: 4 reactions and 3 genes.

1. ATP:L-aspartate 4-phosphotransferase, EC 2.7.2.4
   ATP + L-Aspartate + H+ ⇌ ADP + 4-Phospho-L-aspartate  (cytosol)
   Genes: peg.104

2. L-Aspartate-4-semialdehyde:NADP+ oxidoreductase (phosphorylating), EC 1.2.1.11
   NADPH + 4-Phospho-L-aspartate → NADP + Phosphate + L-Aspartate4-semialdehyde  (cytosol)
   Genes: peg.540

3. L-Homoserine:NAD+ oxidoreductase, EC 1.1.1.3
   NAD + L-Homoserine ⇌ NADH + H+ + L-Aspartate4-semialdehyde  (cytosol)
   Genes: peg.104

4. O-Phospho-L-homoserine phospho-lyase (adding water), EC 4.2.3.1
   H2O + O-Phospho-L-homoserine → Phosphate + H+ + L-Threonine  (cytosol)
   Genes: peg.106

Genes: peg.104, peg.540, peg.106

Subsystem: Threonine and Homoserine Biosynthesis